Mycobacterium_fortuitum_subsp_fortuitum_DSM_46621 (opencobra/cobratoolbox): Reactions with no subsystem
Organism: Mycolicibacterium fortuitum
1 reaction.

1. biomass476
   35.5403 H2O + 0.0030965 NAD+ + 0.0030965 NADP+ + 0.0030965 acyl carrier protein + 0.0030965 CoA + 0.0030965 FAD + 0.0030965 Thiamine diphosphate + 0.21909 L-glutamate(1-) + 0.0030965 S-Adenosyl-L-methionine + 0.50987 Glycine + 40.1102 ATP + 0.13541 GTP + 0.21909 L-glutamine + 0.010825 dTTP + 0.084104 CTP + 0.010825 dATP + 0.021211 dCTP + 0.021211 dGTP + 0.0030965 Adenosylcobalamin + 0.20083 L-aspartate(1-) + 0.0030965 Putrescine + 0.0030965 10-Formyltetrahydrofolate + 0.0030965 5,6,7,8-Tetrahydrofolate + 0.42793 L-alanine + 0.079264 L-histidine + 0.37539 L-leucine + 0.21107 L-threonine + 0.0030965 2-Demethylmenaquinone 8 + 0.0030965 Menaquinone 8 + 0.076146 L-cysteine + 0.2467 L-argininium(1+) + 0.20083 L-asparagine + 0.28544 L-lysinium(1+) + 0.1278 L-methionine + 0.0030965 calcium(2+) + 0.0030965 Ubiquinone-8 + 0.0030965 potassium + 0.0030965 sulfate + 0.010648 Phosphatidylglycerol (dioctadecanoyl, n-C18:0) + 0.010648 cardiolipin (tetraoctadecanoyl, n-C18:0) + 0.010648 Phosphatidylglycerol (14-methyl-hexadecanoyl, anteiso-C17) + 0.010648 cardiolipin (14-methyl-hexadecanoyl, anteiso-C17) + 0.010648 Phosphatidylglycerol (15-methyl-hexadecanoyl, iso-C17) + 0.010648 cardiolipin (15-methyl-hexadecanoyl, iso-C17) + 0.0030965 Co2+ + 0.090832 UTP + 0.17946 L-serine + 0.0030965 Cu2+ + 0.0030965 Fe2+ + 0.0030965 Protoheme + 0.0030965 Fe3+ + 0.0030965 Riboflavin + 0.0030965 Reduced glutathione + 0.15452 L-phenylalanine + 0.18435 L-proline + 0.12068 L-tyrosine + 0.025011 core oligosaccharide lipid A + 0.2418 L-isoleucine + 0.047202 L-tryptophan + 0.35223 L-valine + 0.0030965 5-Methyltetrahydrofolate + 0.0030965 magnesium + 0.0030965 Mn2+ + 0.0030965 Pyridoxal 5'-phosphate + 0.025011 Undecaprenyl diphosphate + 0.025011 Peptidoglycan polymer (n subunits) + 0.010648 phosphatidylethanolamine (dioctadecanoyl, n-C18:0) + 0.010648 Phosphatidylethanolamine (14-methyl-hexadecanoyl, anteiso-C17) + 0.010648 Phosphatidylethanolamine (15-methyl-hexadecanoyl, iso-C17) + 0.0030965 Siroheme + 0.0030965 Spermidine + 0.0030965 Zinc + DNA replication + Protein biosynthesis + 0.0030965 Chloride + RNA transcription -> 40 H+ + 39.9969 phosphate + 0.48459 Diphosphate + 40 ADP + 0.0030965 apoprotein + 0.0030965 Cobinamide + Produced biomass + 0.0030965 5,6-Dimethylbenzimidazole + 0.025011 Peptidoglycan polymer (n-1 subunits)  (cytosol)